One subsystem of Path2Models BMID000000141878, a genome-scale metabolic model of Vibrio cholerae serotype O1 (strain ATCC 39541 / Ogawa 395 / O395): 22 reactions and 49 genes.
The model assigns no subsystems; reactions are grouped by the KEGG pathway of their KEGG reaction, so a group may be only a fragment of its pathway. Arrows are two-way because the pipeline did not curate directions.

reaction | equation | compartment | EC | gene rule | PMID
10-Formyltetrahydrofolate:L-methionyl-tRNA N-formyltransferase | (6S)-5,6,7,8-tetrahydrofolate + N-formylmethionyl-tRNA(fMet) ⇌ 10-formyltetrahydrofolate(2-) + Met-tRNA(Met) | intracellular | 2.1.2.9 | VC0395_A2474 | -
L-Methionine:tRNAMet ligase (AMP-forming) | H(+) + diphosphate(3-) + AMP + Met-tRNA(Met) ⇌ ATP + L-methionine zwitterion + tRNA(Met) | intracellular | 6.1.1.10 | VC0395_A0554 or MetaCyc_GI4W_648_MONOMER | -
L-glutamate:tRNA(Glu) ligase (AMP-forming) | ATP + L-glutamate + tRNA(Glu) ⇌ diphosphate(3-) + AMP + L-glutamyl-tRNA(Glu) | intracellular | 6.1.1.17, 6.1.1.24 | VC0395_A1806 or MetaCyc_GI4W_1875_MONOMER | -
L-Isoleucine:tRNA(Ile) ligase (AMP-forming) | H(+) + diphosphate(3-) + AMP + L-isoleucyl-tRNA(Ile) ⇌ L-isoleucine zwitterion + ATP + tRNA(Ile) | intracellular | 6.1.1.5 | VC0395_A0214 or MetaCyc_GI4W_321_MONOMER | -
L-Asparagine:tRNA(Asn) ligase (AMP-forming) | H(+) + diphosphate(3-) + AMP + Asn-tRNA(Asn) ⇌ L-asparagine zwitterion + ATP + tRNA(Asn) | intracellular | 6.1.1.22 | VC0395_A0915 or MetaCyc_GI4W_1005_MONOMER | -
L-Histidine:tRNA(His) ligase (AMP-forming) | H(+) + diphosphate(3-) + AMP + L-histidyl-tRNA(His) ⇌ L-histidine zwitterion + ATP + tRNA(His) | intracellular | 6.1.1.21 | VC0395_A0289 or MetaCyc_GI4W_389_MONOMER | -
L-Phenylalanine:tRNA(Ala) ligase (AMP-forming) | H(+) + diphosphate(3-) + AMP + L-phenylalanyl-tRNA(Phe) ⇌ ATP + tRNA(Phe) + L-phenylalanine | intracellular | 6.1.1.20 | VC0395_A0843 or VC0395_A0844 or MetaCyc_GI4W_933_MONOMER or MetaCyc_GI4W_934_MONOMER | -
L-Arginine:tRNA(Arg) ligase (AMP-forming) | 2 H(+) + diphosphate(3-) + AMP + Arg-tRNA(Arg) ⇌ ATP + L-argininium(1+) + tRNA(Arg) | intracellular | 6.1.1.19 | VC0395_A1661 or MetaCyc_GI4W_1744_MONOMER | -
L-Glutamine:tRNA(Gln) ligase (AMP-forming) | H(+) + diphosphate(3-) + AMP + Gln-tRNA(Gln) ⇌ ATP + L-glutamine zwitterion + tRNA(Gln) | intracellular | 6.1.1.18 | VC0395_A0517 or MetaCyc_GI4W_612_MONOMER | -
L-Cysteine:tRNA(Cys) ligase (AMP-forming) | H(+) + ATP + L-cysteine zwitterion + tRNA(Cys) ⇌ diphosphate(3-) + AMP + L-cysteinyl-tRNA(Cys) | intracellular | 6.1.1.16 | VC0395_A1439 or MetaCyc_GI4W_1526_MONOMER | -
glycine:tRNA(Gly) ligase (AMP-forming) | H(+) + diphosphate(3-) + AMP + glycyl-tRNA(Gly) ⇌ glycine + ATP + tRNA(Gly) | intracellular | 6.1.1.14 | VC0395_A2498 or VC0395_A2499 or MetaCyc_GI4W_2535_MONOMER or MetaCyc_GI4W_2536_MONOMER | -
L-Aspartate:tRNA(Asp) ligase (AMP-forming) | ATP + L-aspartate(1-) + tRNA(Asp) ⇌ diphosphate(3-) + AMP + L-aspartyl-tRNA(Asn) | intracellular | 6.1.1.12, 6.1.1.23 | VC0395_A0735 or MetaCyc_GI4W_829_MONOMER | -
L-Serine:tRNA(Ser) ligase (AMP-forming) | H(+) + diphosphate(3-) + AMP + L-seryl-tRNA(Ser) ⇌ ATP + L-serine + tRNA(Ser) | intracellular | 6.1.1.11 | VC0395_A0628 or MetaCyc_GI4W_722_MONOMER | -
L-serine:tRNASec ligase (AMP-forming) | H(+) + ATP + L-serine + tRNA(Sec) ⇌ diphosphate(3-) + AMP + L-seryl-tRNA(Sec) | intracellular | 6.1.1.11 | VC0395_A0628 or MetaCyc_GI4W_722_MONOMER | -
L-Valine:tRNAVal ligase (AMP-forming) | H(+) + diphosphate(3-) + AMP + L-valyl-tRNA(Val) ⇌ L-valine zwitterion + ATP + tRNA(Val) | intracellular | 6.1.1.9 | VC0395_A2085 or MetaCyc_GI4W_2145_MONOMER | -
L-Alanine:tRNA(Ala) ligase (AMP-forming) | H(+) + diphosphate(3-) + AMP + Ala-tRNA(Ala) ⇌ ATP + L-alanine zwitterion + tRNA(Ala) | intracellular | 6.1.1.7 | VC0395_A0072 or MetaCyc_GI4W_189_MONOMER | -
L-Lysine:tRNALys ligase (AMP-forming) | H(+) + ATP + L-lysinium(1+) + MNXM95609 ⇌ diphosphate(3-) + AMP + L-lysyl-tRNA(Lys) | intracellular | 6.1.1.6 | VC0395_A0195 or VC0395_A2229 or MetaCyc_GI4W_302_MONOMER or MetaCyc_GI4W_2289_MONOMER | -
L-Leucine:tRNA(Leu) ligase (AMP-forming) | H(+) + diphosphate(3-) + AMP + Leu-tRNA(Leu) ⇌ L-leucine zwitterion + ATP + tRNA(Leu) | intracellular | 6.1.1.4 | VC0395_A0478 or MetaCyc_GI4W_573_MONOMER | -
L-Threonine:tRNA(Thr) ligase (AMP-forming) | H(+) + diphosphate(3-) + AMP + L-threonyl-tRNA(Thr) ⇌ L-threonine zwitterion + ATP + tRNA(Thr) | intracellular | 6.1.1.3 | VC0395_0942 or MetaCyc_GI4W_3802_MONOMER | -
L-Tryptophan -tRNA(Trp) ligase (AMP-forming) | H(+) + diphosphate(3-) + AMP + L-tryptophyl-tRNA(Trp) ⇌ ATP + tRNA(Trp) + L-tryptophan zwitterion | intracellular | 6.1.1.2 | VC0395_A2200 or MetaCyc_GI4W_2260_MONOMER | -
L-Tyrosine:tRNA(Tyr) ligase (AMP-forming) | H(+) + diphosphate(3-) + AMP + L-tyrosyl-tRNA(Tyr) ⇌ ATP + L-tyrosine zwitterion + tRNA(Tyr) | intracellular | 6.1.1.1 | VC0395_A0017 or VC0395_A0160 or MetaCyc_GI4W_135_MONOMER or MetaCyc_GI4W_269_MONOMER | -
L-proline:tRNA(Pro) ligase (AMP-forming) | H(+) + diphosphate(3-) + AMP + L-prolyl-tRNA(Pro) ⇌ L-proline + ATP + tRNA(Pro) | intracellular | 6.1.1.15 | VC0395_A0400 or MetaCyc_GI4W_499_MONOMER | -

Subsystem: Aminoacyl-tRNA biosynthesis